Amino sugar and nucleotide sugar metabolism in Pseudoramibacter alactolyticus ATCC 23263
Subsystem of 887929.3 (emmamglass/ProbioticsAndWomensHealth), a genome-scale metabolic model of Pseudoramibacter alactolyticus ATCC 23263. It holds 8 reactions and 7 genes.
The model file names no subsystems; reactions are grouped by the subsystem or pathway that their identifiers have in BiGG, VMH, KEGG or MetaCyc, so a group may be only a fragment of its pathway.
Gene identifiers with a prefix, such as fro:AALO17_25360, appear to be sequence matches in KEGG and can belong to other species.

reaction | equation | compartment | EC | gene rule | PMID
rxn15745_c: N-Acetylmuramate 6-Phosphate Hydro-Lyase (N-Acetyl-D-Glucosamine 6-Phosphate Forming) | 2-acetamido-3-O-[(1R)-1-carboxylatoethyl]-2-deoxy-6-O-phosphonato-beta-D-glucopyranose + H2O <-> N-Acetyl-D-glucosamine 6-phosphate + D-Lactate | cytosol | 4.2.1.126 | fro:AALO17_25360 | -
rxn02285_c: UDP-N-acetylmuramate:NADP+ oxidoreductase | NADP + UDP-MurNAc <-> NADPH + H+ + UDP-N-acetylglucosamine enolpyruvate | cytosol | 1.1.1.158, 1.3.1.98 | elm:ELI_1162 | -
rxn02284_c: UDP-N-acetylmuramate:NADP+ oxidoreductase | UDP-MurNAc + NAD <-> NADH + H+ + UDP-N-acetylglucosamine enolpyruvate | cytosol | 1.1.1.158, 1.3.1.98 | elm:ELI_1162 | -
rxn33205_c: Glucosamine-Phosphate N-Acetyltransferase | D-Glucosamine phosphate + Acetyl-CoA -> CoA + H+ + N-Acetyl-D-glucosamine 6-phosphate | cytosol | 2.3.1.4 | ndv:NDEV_0533 | -
rxn32450_c: Phosphoglucosamine Mutase | D-Glucosamine phosphate <-> D-Glucosamine1-phosphate | cytosol | 5.4.2.10 | blab:EYS05_00930 | -
rxn30020_c: Glucosamine-1-Phosphate N-Acetyltransferase | D-Glucosamine1-phosphate + Acetyl-CoA -> CoA + H+ + N-Acetyl-D-glucosamine1-phosphate | cytosol | 2.3.1.157 | deh:cbdbA499 or elm:ELI_3799 | -
rxn30068_c: Udp-N-Acetylglucosamine Diphosphorylase | N-Acetyl-D-glucosamine1-phosphate + UTP <-> PPi + UDP-N-acetylglucosamine | cytosol | 2.7.7.23 | deh:cbdbA499 or elm:ELI_3799 | -
rxn00461_c: Phosphoenolpyruvate:Udp-N-Acetyl-D-Glucosamine 1-Carboxyvinyl-Transferase | UDP-N-acetylglucosamine + Phosphoenolpyruvate -> UDP-N-acetylglucosamine enolpyruvate + Phosphate | cytosol | 2.5.1.7 | emt:CPZ25_014040 | -

Genes: fro:AALO17_25360, emt:CPZ25_014040, elm:ELI_1162, deh:cbdbA499, elm:ELI_3799, ndv:NDEV_0533, blab:EYS05_00930